Phosphatidylcholine Biosynthesis PC(18:2(9Z,12Z)/18:3(9Z,12Z,15Z)) (SMP0080636, PW081652)

Organism: Bos taurus
Category: Metabolite Pathway / Metabolic
Propagated by homology from SMP0014457

Summary
Phosphatidylcholines (PC) are a class of phospholipids that incorporate a phosphocholine headgroup into a diacylglycerol backbone. They are the most abundant phospholipid in eukaryotic cell membranes and has both structural and signalling roles. In eukaryotes, there exist two phosphatidylcholine biosynthesis pathways: the Kennedy pathway and the methylation pathway. The Kennedy pathway begins with the direct phosphorylation of free choline into phosphocholine followed by conversion into CDP-choline and subsequently phosphatidylcholine. It is the major synthesis route in animals. The methylation pathway involves the 3 successive methylations of phosphatidylethanolamine to form phosphatidylcholine. The first reaction of the Kennedy pathway involves the cytosol-localized enzyme choline/ethanolamine kinase catalyzing the conversion of choline into phosphocholine. Second, choline-phosphate cytidylyltransferase, localized to the endoplasmic reticulum membrane, catalyzes the conversion of phosphocholine to CDP-choline. Last, choline/ethanolaminephosphotransferase catalyzes phosphatidylcholine biosynthesis from CDP-choline. It requires either magnesium or manganese ions as cofactors. A parallel Kennedy pathway forms phosphatidylethanolamine from ethanolamine - the only difference being a different enzyme, ethanolamine-phosphate cytidylyltransferase, catalyzing the second step. Phosphatidylethanolamine is also synthesized from phosphatidylserine in the mitochondrial membrane by phosphatidylserine decarboxylase. Phosphatidylethanolamine funnels into the methylation pathway in which phosphatidylethanolamine N-methyltransferase (PEMT) then catalyzes three sequential N-methylation steps to convert phosphatidylethanolamine to phosphatidylcholine. PEMT uses S-adenosyl-L-methionine as a methyl donor.

Reactions and transport
1. PS(18:2(9Z,12Z)/18:3(9Z,12Z,15Z)) => PE(18:2(9Z,12Z)/18:3(9Z,12Z,15Z)) + Carbon dioxide; catalysed by Phosphatidylserine decarboxylase proenzyme, mitochondrial (PISD)
2. Transport: PE(18:2(9Z,12Z)/18:3(9Z,12Z,15Z)) [Endoplasmic Reticulum Membrane] => PE(18:2(9Z,12Z)/18:3(9Z,12Z,15Z)) [Mitochondrial membrane]
3. Transport: PE(18:2(9Z,12Z)/18:3(9Z,12Z,15Z)) [Mitochondrial Inner Membrane] => PE(18:2(9Z,12Z)/18:3(9Z,12Z,15Z)) [Mitochondrial membrane]
4. PE(18:2(9Z,12Z)/18:3(9Z,12Z,15Z)) + S-Adenosylmethionine => S-Adenosylhomocysteine + PE-NMe(18:2(9Z,12Z)/18:3(9Z,12Z,15Z)); catalysed by Phosphatidylethanolamine N-methyltransferase (PEMT)
5. S-Adenosylmethionine + PE-NMe(18:2(9Z,12Z)/18:3(9Z,12Z,15Z)) => S-Adenosylhomocysteine + PE-NMe2(18:2(9Z,12Z)/18:3(9Z,12Z,15Z)); catalysed by Phosphatidylethanolamine N-methyltransferase (PEMT); EC 2.1.1.71
6. PE-NMe2(18:2(9Z,12Z)/18:3(9Z,12Z,15Z)) + S-Adenosylmethionine => S-Adenosylhomocysteine + PC(18:2(9Z,12Z)/18:3(9Z,12Z,15Z)); catalysed by Phosphatidylethanolamine N-methyltransferase (PEMT); EC 2.1.1.71
7. Transport: PC(18:2(9Z,12Z)/18:3(9Z,12Z,15Z)) [Endoplasmic Reticulum Membrane] => PC(18:2(9Z,12Z)/18:3(9Z,12Z,15Z)) [Mitochondrial membrane]
8. Ethanolamine + Adenosine triphosphate => Adenosine diphosphate + Hydrogen Ion + O-Phosphoethanolamine; catalysed by Choline kinase alpha (CHKA); EC 2.7.1.82
9. Cytidine triphosphate + O-Phosphoethanolamine => CDP-Ethanolamine + Pyrophosphate; catalysed by Ethanolamine-phosphate cytidylyltransferase (PCYT2); EC 2.7.7.14
10. CDP-Ethanolamine + DG(18:2(9Z,12Z)/18:3(9Z,12Z,15Z)/0:0) => Cytidine monophosphate + PE(18:2(9Z,12Z)/18:3(9Z,12Z,15Z)); catalysed by Ethanolaminephosphotransferase 1 (SELENOI)
11. Choline + Adenosine triphosphate => Adenosine diphosphate + Phosphorylcholine; catalysed by Choline kinase alpha (CHKA)
12. Cytidine triphosphate + Phosphorylcholine => CDP-Choline + Pyrophosphate; catalysed by Ethanolamine-phosphate cytidylyltransferase (PCYT2); EC 2.7.7.15
13. DG(18:2(9Z,12Z)/18:3(9Z,12Z,15Z)/0:0) + CDP-Choline => Cytidine monophosphate + Hydrogen Ion + PC(18:2(9Z,12Z)/18:3(9Z,12Z,15Z)); catalysed by Ethanolaminephosphotransferase 1 (SELENOI)

Proteins
Phosphatidylethanolamine N-methyltransferase (PEMT, Q7YRH6); Phosphatidylserine decarboxylase proenzyme, mitochondrial (PISD, Q58DH2); Ethanolamine-phosphate cytidylyltransferase (PCYT2, Q5EA75); Choline kinase alpha (CHKA, F1MI39); Ethanolaminephosphotransferase 1 (SELENOI, Q17QM4)

Metabolites
Adenosine diphosphate; Adenosine triphosphate; CDP-Choline; CDP-Ethanolamine; Carbon dioxide; Choline; Cytidine monophosphate; Cytidine triphosphate; DG(18:2(9Z,12Z)/18:3(9Z,12Z,15Z)/0:0); Ethanolamine; Hydrogen Ion; O-Phosphoethanolamine; PC(18:2(9Z,12Z)/18:3(9Z,12Z,15Z)); PE(18:2(9Z,12Z)/18:3(9Z,12Z,15Z)); PE-NMe(18:2(9Z,12Z)/18:3(9Z,12Z,15Z)); PE-NMe2(18:2(9Z,12Z)/18:3(9Z,12Z,15Z)); PS(18:2(9Z,12Z)/18:3(9Z,12Z,15Z)); Phosphorylcholine; Pyrophosphate; S-Adenosylhomocysteine; S-Adenosylmethionine

References
PMID 16305752, PMID 19393038, PMID 6859873